One subsystem of 29391.22 (emmamglass/ProbioticsAndWomensHealth), a genome-scale metabolic model of Gemella morbillorum: 26 reactions and 29 genes.
The model file names no subsystems; reactions are grouped by the subsystem or pathway that their identifiers have in BiGG, VMH, KEGG or MetaCyc, so a group may be only a fragment of its pathway.
The model names genes by KEGG entries, such as gmo:NCTC11323_01472. These are probably homologs, not this organism's own genes.

- 3-Phosphoglycerate + ATP <-> ADP + 1,3-Bisphospho-D-glycerate in the cytosol. 3-PGK (EC 2.7.2.3), encoded by gmo:NCTC11323_01472.
- NAD + Phosphate + Glyceraldehyde3-phosphate <-> NADH + 1,3-Bisphospho-D-glycerate + H+ in the cytosol. 3-phosphoglyceraldehyde dehydrogenase (EC 1.2.1.12, 1.2.1.59), encoded by gmo:NCTC11323_00330 or gmo:NCTC11323_01473.
- L-Lactate + NAD <-> NADH + Pyruvate + H+ in the cytosol. (S)-Lactate:NAD+ oxidoreductase (EC 1.1.1.27), encoded by gmo:NCTC11323_00004.
- CoA + Pyruvate + 2 Oxidizedferredoxin <-> CO2 + Acetyl-CoA + H+ + 2 Reducedferredoxin in the cytosol. pyruvate synthase (EC 1.2.7.-, 1.2.7.1), encoded by gmo:NCTC11323_00409 or gmo:NCTC11323_00410.
- Dihydrolipoamide + Acetyl-CoA <-> CoA + S-Acetyldihydrolipoamide in the cytosol. DIHYDLIPACETRANS-RXN (EC 2.3.1.12), encoded by gmo:NCTC11323_01402.
- Lipoamide + 2-Hydroxyethyl-ThPP <-> TPP + S-Acetyldihydrolipoamide in the cytosol. 2-(alpha-Hydroxyethyl)thiamine diphosphate:lipoamide (EC 1.2.4.1), encoded by gmo:NCTC11323_01404 or gmo:NCTC11323_01403.
- Pyruvate + TPP + H+ -> 2-Hydroxyethyl-ThPP + CO2 in the cytosol. pyruvate dehydrogenase E1 component alpha subunit (EC 1.2.4.1, 2.2.1.6, 4.1.1.1), encoded by gmo:NCTC11323_01404 or gmo:NCTC11323_01403.
- ADP + Phosphoenolpyruvate + H+ <-> ATP + Pyruvate in the cytosol. ATP:pyruvate 2-O-phosphotransferase (EC 2.7.1.40), encoded by gmo:NCTC11323_01616 or gmo:NCTC11323_00387.
- 3-Phosphoglycerate <-> 2-Phospho-D-glycerate in the cytosol. 2-Phospho-D-glycerate 2,3-phosphomutase (EC 5.4.2.1, 5.4.2.11, 5.4.2.12), encoded by bfm:BP422_16560 or gmo:NCTC11323_00856 or palb:EJC50_16190.
- 2-Phospho-D-glycerate <-> H2O + Phosphoenolpyruvate in the cytosol. 14-3-2-protein (EC 4.2.1.11), encoded by gmo:NCTC11323_01470.
- Glucose-1-phosphate <-> D-glucose-6-phosphate in the cytosol. Phosphoglucomutase (EC 5.4.2.2, 5.4.2.5), encoded by gmo:NCTC11323_01232 or scou:SCORR_v1c07590.
- D-glucose-6-phosphate <-> beta-D-Glucose 6-phosphate in the cytosol. Glucose-6-Phosphate Isomerase (EC 5.1.3.15, 5.3.1.9), encoded by gmo:NCTC11323_01257 or erd:G7062_03030.
- beta-D-Glucose 6-phosphate <-> D-fructose-6-phosphate in the cytosol. Glucose-6-Phosphate Isomerase (EC 5.3.1.9), encoded by gmo:NCTC11323_01257 or erd:G7062_03030.
- ATP + beta-D-Glucose <-> ADP + H+ + beta-D-Glucose 6-phosphate in the cytosol. Glucokinase (EC 2.7.1.1, 2.7.1.2), encoded by sale:EPH95_14870.
- ATP + ALPHA-D-GLUCOSE <-> ADP + H+ + 6-O-phosphonato-alpha-D-glucopyranose in the cytosol. ATP:alpha-D-glucose 6-phosphotransferase (EC 2.7.1.1, 2.7.1.2), encoded by sale:EPH95_14870.
- 6-O-phosphonato-alpha-D-glucopyranose <-> 6-O-phosphonato-beta-D-fructofuranose in the cytosol. RXN-6182 (EC 5.3.1.9), encoded by gmo:NCTC11323_01257 or erd:G7062_03030.
- ATP + 6-O-phosphonato-beta-D-fructofuranose <-> ADP + H+ + 1,6-di-O-phosphonato-beta-D-fructofuranose in the cytosol. 6-phosphofructokinase (EC 2.7.1.11), encoded by gmo:NCTC11323_01617.
- 1,6-di-O-phosphonato-beta-D-fructofuranose <-> Glycerone-phosphate + Glyceraldehyde3-phosphate in the cytosol. 1,6-Diphosphofructose aldolase (EC 4.1.2.13), encoded by gmo:NCTC11323_00946.
- Glyceraldehyde3-phosphate <-> Glycerone-phosphate in the cytosol. Triosephosphate Isomerase (EC 5.3.1.1), encoded by gmo:NCTC11323_01471.
- H2O + 1,6-di-O-phosphonato-beta-D-fructofuranose <-> Phosphate + 6-O-phosphonato-beta-D-fructofuranose in the cytosol. D-fructose 1,6-diphosphatase (EC 3.1.3.11), encoded by gmo:NCTC11323_00562.
- Protein N-pros-phosphohistidine + ALPHA-D-GLUCOSE <-> Protein histidine + 6-O-phosphonato-alpha-D-glucopyranose in the cytosol. Protein-N(pai)-phosphohistidine:sugar N(pai)-phosphotransferase (EC 2.7.1.69), encoded by gmo:NCTC11323_00583.
- Salicin + Protein N-pros-phosphohistidine <-> Salicin-6P + Protein histidine in the cytosol. Protein-N(pai)-phosphohistidine:sugar N(pai)-phosphotransferase (EC 2.7.1.69), encoded by gmo:NCTC11323_00583.
- Ursin + Protein N-pros-phosphohistidine <-> Arbutin-6P + Protein histidine in the cytosol. Protein-N(pai)-phosphohistidine:sugar N(pai)-phosphotransferase (EC 2.7.1.69), encoded by gmo:NCTC11323_00583.
- Ethanol + NAD <-> NADH + H+ + Acetaldehyde in the cytosol. ALCOHOL-DEHYDROG-RXN (EC 1.1.1.1, 1.1.1.71), encoded by gmo:NCTC11323_01229 or lli:uc509_1501.
- Acetaldehyde + H2O + NAD <-> NADH + Acetate + 2 H+ in the cytosol. Aldehyde Dehydrogenase, Putative (Aldh) (EC 1.2.1.3, 1.2.1.5), encoded by gmo:NCTC11323_00755.
- Dihydrolipoamide-E + NAD <-> Enzyme N6-(lipoyl)lysine + NADH + H+ in the cytosol. Enzyme N6-(Dihydrolipoyl)Lysine:Nad+ Oxidoreductase; Dihydrolipoyl Dehydrogenase (EC 1.8.1.4), encoded by gmo:NCTC11323_01401.

Genes: gmo:NCTC11323_01471, gmo:NCTC11323_00946, gmo:NCTC11323_00330, gmo:NCTC11323_01473, gmo:NCTC11323_01472, gmo:NCTC11323_00409, gmo:NCTC11323_00410, gmo:NCTC11323_01617, gmo:NCTC11323_00004, bfm:BP422_16560, gmo:NCTC11323_00856, palb:EJC50_16190, gmo:NCTC11323_01257, erd:G7062_03030, gmo:NCTC11323_01232, scou:SCORR_v1c07590, gmo:NCTC11323_01404, gmo:NCTC11323_01403, gmo:NCTC11323_00755, gmo:NCTC11323_00562, sale:EPH95_14870, gmo:NCTC11323_01616, gmo:NCTC11323_00387, gmo:NCTC11323_01402, gmo:NCTC11323_01229, lli:uc509_1501, gmo:NCTC11323_00583, gmo:NCTC11323_01470, gmo:NCTC11323_01401

Subsystem: Glycolysis / Gluconeogenesis